# Cardiolipin Biosynthesis CL(i-13:0/15:0/18:2(9Z,11Z)/a-25:0) (SMP0232714)

Organism: Homo sapiens
Category: Metabolite Pathway / Metabolic

## Summary
Cardiolipin (CL) is an important component of the inner mitochondrial membrane where it constitutes about 20% of the total lipid composition. It is essential for the optimal function of numerous enzymes that are involved in mitochondrial energy metabolism (Wikipedia). Cardiolipin biosynthesis occurs mainly in the mitochondria, but there also exists an alternative synthesis route for CDP-diacylglycerol that takes place in the endoplasmic reticulum. This second route may supplement this pathway. All membrane-localized enzymes are coloured dark green in the image. First, dihydroxyacetone phosphate (or glycerone phosphate) from glycolysis is used by the cytosolic enzyme glycerol-3-phosphate dehydrogenase [NAD(+)] to synthesize sn-glycerol 3-phosphate. Second, the mitochondrial outer membrane enzyme glycerol-3-phosphate acyltransferase esterifies an acyl-group to the sn-1 position of sn-glycerol 3-phosphate to form 1-acyl-sn-glycerol 3-phosphate (lysophosphatidic acid or LPA). Third, the enzyme 1-acyl-sn-glycerol-3-phosphate acyltransferase converts LPA into phosphatidic acid (PA or 1,2-diacyl-sn-glycerol 3-phosphate) by esterifying an acyl-group to the sn-2 position of the glycerol backbone. PA is then transferred to the inner mitochondrial membrane to continue cardiolipin synthesis. Fourth, magnesium-dependent phosphatidate cytidylyltransferase catalyzes the conversion of PA into CDP-diacylglycerol. Fifth, CDP-diacylglycerol--glycerol-3-phosphate 3-phosphatidyltransferase synthesizes phosphatidylglycerophosphate (PGP). Sixth, phosphatidylglycerophosphatase and protein-tyrosine phosphatase dephosphorylates PGP to form phosphatidylglycerol (PG). Last, cardiolipin synthase catalyzes the synthesis of cardiolipin by transferring a phosphatidyl group from a second CDP-diacylglycerol to PG. It requires a divalent metal cation cofactor.

## Proteins
Glycerol-3-phosphate dehydrogenase [NAD(+)], cytoplasmic (GPD1, P21695); 1-Acyl-sn-glycerol-3-phosphate acyltransferase epsilon (AGPAT5, Q9NUQ2); Phosphatidate cytidylyltransferase 2 (CDS2, O95674); CDP-diacylglycerol--glycerol-3-phosphate 3-phosphatidyltransferase, mitochondrial (PGS1, Q32NB8); Phosphatidylglycerophosphatase and protein-tyrosine phosphatase 1 (PTPMT1, Q8WUK0); Cardiolipin synthase (CRLS1, Q9UJA2); Glycerol-3-phosphate acyltransferase

## Genes in the diagram
GPAM

## Metabolites
CDP-DG(18:2(9Z,11Z)/a-25:0); Coenzyme A; Cytidine monophosphate; Cytidine triphosphate; Dihydroxyacetone phosphate; Glycerol 3-phosphate; Hydrogen Ion; Isotridecanoyl-CoA; LysoPA(i-13:0/0:0); NAD; NADH; Pentadecanoyl-CoA; PG(16:0/16:0); Phosphate; Pyrophosphate; Water

## Reactions among these elements
1. Dihydroxyacetone phosphate + NADH => Glycerol 3-phosphate + NAD; enzyme: Glycerol-3-phosphate dehydrogenase [NAD(+)], cytoplasmic (GPD1)
2. Isotridecanoyl-CoA + Glycerol 3-phosphate => Coenzyme A + LysoPA(i-13:0/0:0); enzyme: Glycerol-3-phosphate acyltransferase (GPAM)

## References
PMID 16678169, PMID 21173190, PMID 22409430, PMID 18238778, PMID 24549054, PMID 7772607, PMID 14702039, PMID 17974005